Carotenoid biosynthesis - Pseudomonas sp. JY-Q
KEGG pathway psjy00906
Organism: Pseudomonas sp. JY-Q (Prokaryotes > Bacteria > other Gammaproteobacteria > Pseudomonas)
Projected from a reference pathway through KEGG orthologs, so not all of it need apply to this organism.
Class: Metabolism > Metabolism of terpenoids and polyketides

[Zeaxanthin biosynthesis, lycopene => beta-carotene => zeaxanthin (module M01045, partly present)]
Step 1: Lycopene => gamma-Carotene. Reaction R05341. No gene is listed for this step.
Step 2: gamma-Carotene => beta-Carotene. Reaction R03824. No gene is listed for this step.
Step 3: beta-Carotene => beta-Cryptoxanthin. beta-Carotene + 2 Reduced ferredoxin + H+ + Oxygen <=> beta-Cryptoxanthin + 2 Oxidized ferredoxin + H2O (R07558, EC 1.14.15.24). Catalysed by beta-carotene 3-hydroxylase: AA098_14060.
Step 4: beta-Cryptoxanthin => Zeaxanthin. beta-Cryptoxanthin + 2 Reduced ferredoxin + H+ + Oxygen <=> Zeaxanthin + 2 Oxidized ferredoxin + H2O (R07559, EC 1.14.15.24). Catalysed by beta-carotene 3-hydroxylase: AA098_14060.

[Further reactions]
- alpha-Carotene => Zeinoxanthin. alpha-Carotene + 2 Reduced ferredoxin + H+ + Oxygen <=> Zeinoxanthin + 2 Oxidized ferredoxin + H2O (R07530, EC 1.14.15.24). Catalysed by beta-carotene 3-hydroxylase: AA098_14060.
- Canthaxanthin => Phoenicoxanthin. Canthaxanthin + 2 Reduced ferredoxin + H+ + Oxygen <=> Phoenicoxanthin + 2 Oxidized ferredoxin + H2O (R07568, EC 1.14.15.24). Catalysed by beta-carotene 3-hydroxylase: AA098_14060.
- Phoenicoxanthin => Astaxanthin. Phoenicoxanthin + 2 Reduced ferredoxin + H+ + Oxygen <=> Astaxanthin + 2 Oxidized ferredoxin + H2O (R07572, EC 1.14.15.24). Catalysed by beta-carotene 3-hydroxylase: AA098_14060.
- alpha-Cryptoxanthin => Lutein. alpha-Cryptoxanthin + 2 Reduced ferredoxin + H+ + Oxygen <=> Lutein + 2 Oxidized ferredoxin + H2O (R07851, EC 1.14.15.24). Catalysed by beta-carotene 3-hydroxylase: AA098_14060.
- Echinenone => 3'-Hydroxyechinenone. Echinenone + 2 Reduced ferredoxin + H+ + Oxygen <=> 3'-Hydroxyechinenone + 2 Oxidized ferredoxin + H2O (R07561, EC 1.14.15.24). Catalysed by beta-carotene 3-hydroxylase: AA098_14060.
- 3'-Hydroxyechinenone => Adonixanthin. 3'-Hydroxyechinenone + 2 Reduced ferredoxin + H+ + Oxygen <=> Adonixanthin + 2 Oxidized ferredoxin + H2O (R07569, EC 1.14.15.24). Catalysed by beta-carotene 3-hydroxylase: AA098_14060.
- Echinenone => 3-Hydroxyechinenone. Echinenone + 2 Reduced ferredoxin + H+ + Oxygen <=> 3-Hydroxyechinenone + 2 Oxidized ferredoxin + H2O (R07562, EC 1.14.15.24). Catalysed by beta-carotene 3-hydroxylase: AA098_14060.
- 3-Hydroxyechinenone => Adonixanthin. 3-Hydroxyechinenone + 2 Reduced ferredoxin + H+ + Oxygen <=> Adonixanthin + 2 Oxidized ferredoxin + H2O (R07570, EC 1.14.15.24). Catalysed by beta-carotene 3-hydroxylase: AA098_14060.
